AGORA2 Streptococcus salivarius M18: Sulfur metabolism
Organism: Streptococcus salivarius M18
7 reactions and 14 genes.

- S-Alkyl-L-cysteine S-oxide ⇌ 2-aminoacrylic acid + Alkyl sulfenate in the cytosol. S-Alkyl-L-cysteine S-oxide alkyl-sulfenate-lyase, encoded by SSALIVM18_RS05655 or WP_004182664.1.
- 2 Aryl thiol + Hydroperoxide ⇌ H2O + alcohol + Oxidized thiol-containing reductant (R-S-S-R) in the cytosol. thiol-containing-reductant:hydroperoxide oxidoreductase, encoded by WP_002886340.1 or WP_002886792.1.
- Acetoacetate + Coenzyme M + NADP+ ⇌ CO2 + NADPH + 2-(2-Oxopropylthio)ethanesulfonate in the cytosol. 2-mercaptoethanesulfonate,acetoacetate:NADP+ oxidoreductase, encoded by WP_002884706.1.
- H2O + S-Methyl-3-phospho-1-thio-D-glycerate ⇌ H+ + S-Methyl-1-thio-D-glycerate + phosphate in the cytosol. S-Methyl-3-phospho-1-thio-D-glycerate phosphohydrolase, encoded by SSALIVM18_RS04655 or WP_004182490.1.
- H+ + NADPH + Oxidized thioredoxin ⇌ NADP+ + Reduced thioredoxin in the cytosol. Thioredoxin reductase (EC 1.8.1.9), encoded by SSALIVM18_RS02865 or SSALIVM18_RS02945 or SSALIVM18_RS08325.
- 2 Reduced glutathione + thiosulfate(2-) ⇌ Oxidized glutathione + Hydrogen sulfide + Sulfite in the cytosol. Thiosulfate thiol sulfurtransferase, encoded by SSALIVM18_RS02695 or WP_002886834.1 or WP_002886835.1 or WP_002886438.1.
- Hydrogen sulfide + 2 O2 → 2 H+ + sulfate in the cytosol. Hydrogen sulfide oxidation, no gene assigned.

Genes: SSALIVM18_RS05655, WP_004182664.1, WP_002886340.1, WP_002886792.1, WP_002884706.1, SSALIVM18_RS04655, WP_004182490.1, SSALIVM18_RS02865, SSALIVM18_RS02945, SSALIVM18_RS08325, SSALIVM18_RS02695, WP_002886834.1, WP_002886835.1, WP_002886438.1